One subsystem of 999415.3 (emmamglass/ProbioticsAndWomensHealth), a genome-scale metabolic model of Eggerthia catenaformis OT 569 = DSM 20559: 5 reactions and 14 genes.
The model file names no subsystems; reactions are grouped by the subsystem or pathway that their identifiers have in BiGG, VMH, KEGG or MetaCyc, so a group may be only a fragment of its pathway.
The model names genes by KEGG entries, such as taci:TDSAC_0959. These are probably homologs, not this organism's own genes.

- Selenite + 3 NADPH + 4 H+ <=> Selenide + 3 H2O + 3 NADP in the cytosol. Hydrogen selenide:NADP+ oxidoreductase (EC 1.8.1.-, 1.8.1.9), encoded by taci:TDSAC_0959 or ebm:SG0102_29170 or msal:DSM43276_02439 or ran:Riean_0106 or goq:ACH46_10195.
- Methylselenic acid + 2 NADPH + 3 H+ <=> Methaneselenol + 2 H2O + 2 NADP in the cytosol. methaneselenol:NADP+ oxidoreductase (EC 1.8.1.9), encoded by taci:TDSAC_0959 or ebm:SG0102_29170 or msal:DSM43276_02439 or ran:Riean_0106 or goq:ACH46_10195.
- Selenate + ATP <=> PPi + Adenylylselenate in the cytosol. ATP:selenate adenylyltransferase (EC 2.7.7.4), encoded by bra:BRADO1063 or sulj:SJPD1_2759 or rpc:RPC_4017 or brk:CWS35_01960 or aar:Acear_1950 or rhz:RHPLAN_51790.
- Selenocystathionine + H2O <=> NH3 + Pyruvate + Selenohomocysteine in the cytosol. Selenocystathionine L-homocysteine-lyase (deaminating) (EC 4.4.1.8), encoded by ebm:SG0102_27710.
- Selenohomocysteine + 5-Methyltetrahydropteroyltri-L-glutamate <=> Selenomethionine + Tetrahydropteroyltri-L-glutamate in the cytosol. 5-methyltetrahydropteroyltri-L-glutamate:L-selenohomocysteine Se-methyltransferase (EC 2.1.1.13, 2.1.1.14), encoded by ebm:SG0102_04910 or daa:AKL17_2636.

Subsystem: Selenocompound metabolism